Nucleotide excision repair - Xanthomonas citri pv. citri NT17
KEGG pathway xcn03420
Organism: Xanthomonas citri pv. citri NT17 (Prokaryotes > Bacteria > other Gammaproteobacteria > Xanthomonas)
Genes are placed on KEGG's reference pathway by orthology. The organism may not use every step.
Class: Genetic Information Processing > Replication and repair

Genes:
- J169_03039: transcription-repair coupling factor [K03723; EC 5.6.2.4]
- J169_01319: Excinuclease ATPase subunit [K03701]
- J169_01385: Excinuclease ABC subunit A [K03701]
- J169_02805: Excinuclease ABC subunit B [K03702]
- J169_02249: Excinuclease ABC subunit C [K03703]
- J169_04326: ATP-dependent DNA helicase UvrD [K03657; EC 5.6.2.4]
- J169_04286: DNA polymerase I [K02335; EC 2.7.7.7]
- J169_01778: DNA ligase, NAD-dependent [K01972; EC 6.5.1.2]
